NAD metabolism in Helicobacter pylori Shi417
Subsystem of AGORA2 Helicobacter pylori Shi417, a genome-scale metabolic model of Helicobacter pylori Shi417, version 2.01. It holds 15 reactions and 13 genes.
Reactions are grouped by the subsystem they have in other AGORA2 strains.

reaction | equation | compartment | EC | gene rule | PMID
L-aspartate oxidase | L-aspartate + Fumarate => H+ + Iminoaspartate + Succinate | cytoplasm | 1.4.3.16 | - | -
quinolinate synthase | Dihydroxyacetone phosphate + Iminoaspartate => 2 H2O + phosphate + quinolinate(2-) | cytoplasm | 4.1.99.- | 1163739.3.1353.peg | -
Nicotinate-Nucleotide Diphosphorylase (Carboxylating) | 2 H+ + 5-Phospho-alpha-D-ribose 1-diphosphate + quinolinate(2-) => CO2 + Nicotinate D-ribonucleotide + Diphosphate | cytoplasm | 2.4.2.19 | 1163739.3.1352.peg | -
Nicotinate-Nucleotide Adenylyltransferase | ATP + H+ + Nicotinate D-ribonucleotide => Deamino-NAD+ + Diphosphate | cytoplasm | 2.7.7.1, 2.7.7.18 | 1163739.3.1332.peg | -
NAD synthase (nh3) | ATP + Deamino-NAD+ + Ammonium => AMP + H+ + NAD+ + Diphosphate | cytoplasm | 6.3.1.5, 6.3.5.1 | 1163739.3.331.peg | -
Deamino-NAD+ Nucleotidohydrolase | Deamino-NAD+ + H2O <=> AMP + 2 H+ + Nicotinate D-ribonucleotide | cytoplasm | 3.6.1.9 | WP_000708931.1 | -
Nicotinate-nucleotide dimethylbenzimidazole phosphoribosyltransferase | 5,6-Dimethylbenzimidazole + Nicotinate D-ribonucleotide => N1-(5-Phospho-alpha-D-ribosyl)-5,6-dimethylbenzimidazole + H+ + Nicotinate | cytoplasm | 2.4.2.21 | - | -
NAPRTase | H+ + Nicotinate + 5-Phospho-alpha-D-ribose 1-diphosphate => Nicotinate D-ribonucleotide + Diphosphate | cytoplasm | 2.4.2.11 | WP_000559489.1 | -
nucleotide phosphatase | H+ + Nicotinate + alpha-D-Ribose 1-phosphate <=> Nicotinate D-ribonucleoside + phosphate | cytoplasm | 2.4.2.1 | HPSH417_RS05700 or WP_000187689.1 or WP_000725410.1 or WP_000922939.1 | -
NAD diphosphatase | H2O + NAD+ => AMP + 2 H+ + NMN | cytoplasm | 3.6.1.22, 3.6.1.9 | WP_000708931.1 | -
nicotinamide-nucleotide adenylyltransferase | ATP + H+ + NMN => NAD+ + Diphosphate | cytoplasm | 2.7.7.1, 2.7.7.18 | HPSH417_RS06505 | -
NMN phosphatase | ADP + H+ + NMN => ATP + N-Ribosylnicotinamide | cytoplasm | 3.1.3.2 | HPSH417_RS01765 | -
Purine-Nucleoside Phosphorylase | phosphate + N-Ribosylnicotinamide <=> H+ + Nicotinamide + alpha-D-Ribose 1-phosphate | cytoplasm | 2.4.2.-, 2.4.2.1 | HPSH417_RS05700 or WP_000922939.1 or WP_000725410.1 or WP_000187689.1 | -
NAD Kinase | ATP + NAD+ => ADP + H+ + NADP+ | cytoplasm | 2.7.1.23 | HPSH417_RS07615 | -
NAD kinase (dTTP) | dTTP + NAD+ => dTDP + H+ + NADP+ | cytoplasm | 2.7.1.23 | HPSH417_RS07615 | -

Genes: WP_000708931.1, HPSH417_RS07615, 1163739.3.331.peg, WP_000559489.1, HPSH417_RS06505, HPSH417_RS01765, 1163739.3.1332.peg, 1163739.3.1352.peg, HPSH417_RS05700, WP_000187689.1, WP_000725410.1, WP_000922939.1, 1163739.3.1353.peg